Pathway: Steroid degradation - Rhodococcus sp. M8-33
KEGG pathway rhoq00984
Organism: Rhodococcus sp. M8-33 (Prokaryotes > Bacteria > Actinomycetota > Rhodococcus)
Genes are placed on KEGG's reference pathway by orthology. The organism may not use every step.
Only part of this genome's gene assignments is listed here.
Class: Metabolism > Xenobiotics biodegradation and metabolism

[Reactions]
  Cholesterol => Cholest-4-en-3-one. Cholesterol + Oxygen <=> Cholest-4-en-3-one + Hydrogen peroxide (R01459, EC 1.1.3.6). Catalysed by cholesterol oxidase: QWW98_07660.
  3-[(3aS,4S,5R,7aS)-5-Hydroxy-7a-methyl-1-oxooctahydro-1H-inden-4-yl]-3-oxopropanoyl-CoA => Acetyl-CoA + (3aS,4S,5R,7aS)-5-Hydroxy-7a-methyl-1-oxooctahydro-1H-indene-4-carboxyl-CoA. 3-[(3aS,4S,5R,7aS)-5-Hydroxy-7a-methyl-1-oxooctahydro-1H-inden-4-yl]-3-oxopropanoyl-CoA + CoA <=> (3aS,4S,5R,7aS)-5-Hydroxy-7a-methyl-1-oxooctahydro-1H-indene-4-carboxyl-CoA + Acetyl-CoA (R13479, EC 2.3.1.16). Catalysed by acetyl-CoA acyltransferase: QWW98_27875.
  9-Carboxy-6-methyl-3,7-dioxononanoyl-CoA => Acetyl-CoA + 7-Carboxy-4-methyl-5-oxoheptanoyl-CoA. 9-Carboxy-6-methyl-3,7-dioxononanoyl-CoA + CoA <=> 7-Carboxy-4-methyl-5-oxoheptanoyl-CoA + Acetyl-CoA (R13483, EC 2.3.1.16). Catalysed by acetyl-CoA acyltransferase: QWW98_27875.
  3,24-Dioxocholest-4-en-26-oyl-CoA => Propanoyl-CoA + 3-Oxochol-4-en-24-oyl-CoA. 3,24-Dioxocholest-4-en-26-oyl-CoA + CoA <=> 3-Oxochol-4-en-24-oyl-CoA + Propanoyl-CoA (R13467, EC 2.3.1.16). Catalysed by acetyl-CoA acyltransferase: QWW98_27875.
  3,22-Dioxochol-4-en-24-oyl-CoA => Acetyl-CoA + 3-Oxopregnene-20-carboxyl-CoA. 3,22-Dioxochol-4-en-24-oyl-CoA + CoA <=> 3-Oxopregnene-20-carboxyl-CoA + Acetyl-CoA (R13471, EC 2.3.1.16). Catalysed by acetyl-CoA acyltransferase: QWW98_27875.
  3-Oxo-4,17-pregnadiene-20-carboxyl-CoA => 17-Hydroxy-3-oxo-4-pregnene-20-carboxyl-CoA. 3-Oxo-4,17-pregnadiene-20-carboxyl-CoA + H2O <=> 17-Hydroxy-3-oxo-4-pregnene-20-carboxyl-CoA (R13473, EC 4.2.1.-). Catalysed by 3-oxo-4,17-pregnadiene-20-carboxyl-CoA hydratase beta subunit: QWW98_12035, QWW98_21080.
